A KEGG organism pathway
Organism: Mycobacterium tuberculosis variant bovis BCG Korea 1168P (Prokaryotes > Bacteria > Actinomycetota > Mycobacterium)
Genes are placed on KEGG's reference pathway by orthology. The organism may not use every step.
Only part of this genome's gene assignments is listed here.

[Reactions]
  L-Tyrosine => L-Tyrosyl-tRNA(Tyr). ATP + L-Tyrosine + tRNA(Tyr) <=> AMP + Diphosphate + L-Tyrosyl-tRNA(Tyr) (R02918, EC 6.1.1.1). Catalysed by tyrosyl-tRNA synthetase: K60_017740.
  L-Alanine => L-Alanyl-tRNA. ATP + L-Alanine + tRNA(Ala) <=> AMP + Diphosphate + L-Alanyl-tRNA (R03038, EC 6.1.1.7). Catalysed by alanyl-tRNA synthetase: K60_026570.
  L-Arginine => L-Arginyl-tRNA(Arg). ATP + L-Arginine + tRNA(Arg) <=> AMP + Diphosphate + L-Arginyl-tRNA(Arg) (R03646, EC 6.1.1.19). Catalysed by arginyl-tRNA synthetase: K60_013860.
  L-Asparaginyl-tRNA(Asn) => L-Aspartyl-tRNA(Asn). L-Asparaginyl-tRNA(Asn) + L-Glutamate + Orthophosphate + ADP <=> L-Aspartyl-tRNA(Asn) + L-Glutamine + ATP + H2O (R04212, EC 6.3.5.6). Catalysed by aspartyl-tRNA(Asn)/glutamyl-tRNA(Gln) amidotransferase subunit A: K60_031220; aspartyl-tRNA(Asn)/glutamyl-tRNA(Gln) amidotransferase subunit B: K60_031200; aspartyl-tRNA(Asn)/glutamyl-tRNA(Gln) amidotransferase subunit C: K60_031230.
  L-Cysteine => L-Cysteinyl-tRNA(Cys). ATP + L-Cysteine + tRNA(Cys) <=> AMP + Diphosphate + L-Cysteinyl-tRNA(Cys) (R03650, EC 6.1.1.16). Catalysed by cysteinyl-tRNA synthetase: K60_037190.
  Glutaminyl-tRNA => L-Glutamyl-tRNA(Gln). Glutaminyl-tRNA + L-Glutamate + Orthophosphate + ADP <=> L-Glutamyl-tRNA(Gln) + L-Glutamine + ATP + H2O (R03905, EC 6.3.5.7). Catalysed by aspartyl-tRNA(Asn)/glutamyl-tRNA(Gln) amidotransferase subunit A: K60_031220; aspartyl-tRNA(Asn)/glutamyl-tRNA(Gln) amidotransferase subunit B: K60_031200; aspartyl-tRNA(Asn)/glutamyl-tRNA(Gln) amidotransferase subunit C: K60_031230.
  Glycine => Glycyl-tRNA(Gly). ATP + Glycine + tRNA(Gly) <=> AMP + Diphosphate + Glycyl-tRNA(Gly) (R03654, EC 6.1.1.14). Catalysed by glycyl-tRNA synthetase: K60_024430.
  L-Histidine => L-Histidyl-tRNA(His). ATP + L-Histidine + tRNA(His) <=> AMP + Diphosphate + L-Histidyl-tRNA(His) (R03655, EC 6.1.1.21). Catalysed by histidyl-tRNA synthetase: K60_026830.
  L-Isoleucine => L-Isoleucyl-tRNA(Ile). ATP + L-Isoleucine + tRNA(Ile) <=> AMP + Diphosphate + L-Isoleucyl-tRNA(Ile) (R03656, EC 6.1.1.5). Catalysed by isoleucyl-tRNA synthetase: K60_016350.
  L-Leucine => L-Leucyl-tRNA. ATP + L-Leucine + tRNA(Leu) <=> AMP + Diphosphate + L-Leucyl-tRNA (R03657, EC 6.1.1.4). Catalysed by leucyl-tRNA synthetase: K60_000450.
  L-Lysine => L-Lysyl-tRNA. ATP + L-Lysine + tRNA(Lys) <=> AMP + Diphosphate + L-Lysyl-tRNA (R03658, EC 6.1.1.6). Catalysed by lysyl-tRNA synthetase, class II: K60_017250, K60_037370.
  L-Methionine => L-Methionyl-tRNA. ATP + L-Methionine + tRNA(Met) <=> AMP + Diphosphate + L-Methionyl-tRNA (R03659, EC 6.1.1.10). Catalysed by methionyl-tRNA synthetase: K60_010790.
  L-Methionyl-tRNA + 10-Formyltetrahydrofolate <=> Tetrahydrofolate + N-Formylmethionyl-tRNA (R03940, EC 2.1.2.9). Catalysed by methionyl-tRNA formyltransferase: K60_015090.
  L-Phenylalanine => L-Phenylalanyl-tRNA(Phe). ATP + L-Phenylalanine + tRNA(Phe) <=> AMP + Diphosphate + L-Phenylalanyl-tRNA(Phe) (R03660, EC 6.1.1.20). Catalysed by phenylalanyl-tRNA synthetase alpha chain: K60_017340; phenylalanyl-tRNA synthetase beta chain: K60_017350.
  L-Proline => L-Prolyl-tRNA(Pro). ATP + L-Proline + tRNA(Pro) <=> AMP + Diphosphate + L-Prolyl-tRNA(Pro) (R03661, EC 6.1.1.15). Catalysed by prolyl-tRNA synthetase: K60_029440.
  L-Serine => L-Seryl-tRNA(Ser). ATP + L-Serine + tRNA(Ser) <=> AMP + Diphosphate + L-Seryl-tRNA(Ser) (R03662, EC 6.1.1.11). Catalysed by seryl-tRNA synthetase: K60_039780.
  L-Threonine => L-Threonyl-tRNA(Thr). ATP + L-Threonine + tRNA(Thr) <=> AMP + Diphosphate + L-Threonyl-tRNA(Thr) (R03663, EC 6.1.1.3). Catalysed by threonyl-tRNA synthetase: K60_027190.
  L-Tryptophan => L-Tryptophanyl-tRNA(Trp). ATP + L-Tryptophan + tRNA(Trp) <=> AMP + Diphosphate + L-Tryptophanyl-tRNA(Trp) (R03664, EC 6.1.1.2). Catalysed by tryptophanyl-tRNA synthetase: K60_034720.
  L-Valine => L-Valyl-tRNA(Val). ATP + L-Valine + tRNA(Val) <=> AMP + Diphosphate + L-Valyl-tRNA(Val) (R03665, EC 6.1.1.9). Catalysed by valyl-tRNA synthetase: K60_025440.
  L-Aspartate => L-Aspartyl-tRNA(Asp). tRNA(Asp) + L-Aspartate + ATP <=> L-Aspartyl-tRNA(Asp) + Diphosphate + AMP (R05577, EC 6.1.1.12). Catalysed by aspartyl-tRNA synthetase: K60_026740.
  L-Glutamate => L-Glutamyl-tRNA(Glu). tRNA(Glu) + L-Glutamate + ATP <=> L-Glutamyl-tRNA(Glu) + Diphosphate + AMP (R05578, EC 6.1.1.17). Catalysed by glutamyl-tRNA synthetase: K60_031020.
  L-Serine => L-Seryl-tRNA(Sec). ATP + L-Serine + tRNA(Sec) <=> AMP + Diphosphate + L-Seryl-tRNA(Sec) (R08218, EC 6.1.1.11). Catalysed by seryl-tRNA synthetase: K60_039780.

[Other genes on the map]
  K60_tRNA000250: tRNA-Asn [K14220]
  K60_tRNA000120: tRNA-Asp [K14221]
  K60_tRNA000080: tRNA-Trp [K14235]

The pathway described above: Aminoacyl-tRNA biosynthesis - Mycobacterium tuberculosis variant bovis BCG Korea 1168P
KEGG pathway mbk00970
Class: Genetic Information Processing > Translation
